A KEGG organism pathway
Organism: Halomonas sp. KO116 (Prokaryotes > Bacteria > other Gammaproteobacteria > Halomonas)
Genes are placed on KEGG's reference pathway by orthology. The organism may not use every step.

[Genes]
  KO116_03557: DNA ligase [K01972; EC 6.5.1.2]
  KO116_04243: NAD-dependent DNA ligase adenylation [K01972; EC 6.5.1.2]
  KO116_01645: replicative DNA helicase [K02314; EC 5.6.2.3]
  KO116_01272: DNA primase [K02316; EC 2.7.7.101]
  KO116_00992: DNA polymerase I [K02335; EC 2.7.7.7]
  KO116_03777: DNA polymerase III, alpha subunit [K02337; EC 2.7.7.7]
  KO116_04298: DNA polymerase III, beta subunit [K02338; EC 2.7.7.7]
  KO116_03750: DNA polymerase III chi subunit HolC [K02339; EC 2.7.7.7]
  KO116_01940: DNA polymerase III, delta subunit [K02340; EC 2.7.7.7]
  KO116_02620: DNA polymerase III, delta prime subunit [K02341; EC 2.7.7.7]
  KO116_01096: hypothetical protein [K02342; EC 2.7.7.7]
  KO116_01285: Exonuclease RNase T and DNA polymerase III [K02342; EC 2.7.7.7]
  KO116_02144: DNA polymerase III, epsilon subunit [K02342; EC 2.7.7.7]
  KO116_02152: DNA polymerase III, epsilon subunit [K02342; EC 2.7.7.7]
  KO116_02402: DNA polymerase III, epsilon subunit [K02342; EC 2.7.7.7]
  KO116_02831: DNA polymerase III, subunits gamma and tau [K02343; EC 2.7.7.7]
  KO116_P200183: single-strand binding protein [K03111]
  KO116_02143: Ribonuclease H [K03469; EC 3.1.26.4]
  KO116_03778: Ribonuclease HII [K03470; EC 3.1.26.4]

Name of this pathway: DNA replication - Halomonas sp. KO116
KEGG pathway hak03030
Class: Genetic Information Processing > Replication and repair
